2015_10_15_model (marichards/methanococcus): Thiamin Biosynthesis
Organism: an organism or community that the file does not name
6 reactions and 4 genes.

1. ATP:4-amino-5-hydroxymethyl-2-methylpyrimidine 5-phosphotransferase, EC 2.7.1.49
   ATP + Toxopyrimidine ⇌ ADP + 4-Amino-5-phosphomethyl-2-methylpyrimidine  (cytosol)
   Genes: mmp1639

2. ATP:4-amino-2-methyl-5-phosphomethylpyrimidine phosphotransferase, EC 2.7.4.7
   ATP + 4-Amino-5-phosphomethyl-2-methylpyrimidine ⇌ ADP + 4-Amino-2-methyl-5-diphosphomethylpyrimidine  (cytosol)
   Genes: mmp1639

3. 2-Methyl-4-amino-5-hydroxymethylpyrimidine-diphosphate:4-methyl-5-, EC 2.5.1.3
   H+ + 4-Amino-2-methyl-5-diphosphomethylpyrimidine + 4-Methyl-5--2-phosphoethyl-thiazole ⇌ PPi + Thiamine phosphate  (cytosol)
   Genes: mmp1139

4. ATP:thiamin-phosphate phosphotransferase, EC 2.7.4.16
   ATP + Thiamine phosphate ⇌ ADP + TPP  (cytosol)
   Genes: mmp1124

5. ATP:4-methyl-5-(2-hydroxyethyl)-thiazole 2-phosphotransferase, EC 2.7.1.50
   ATP + 4-Methyl-5--2-hydroxyethyl-thiazole ⇌ ADP + 4-Methyl-5--2-phosphoethyl-thiazole  (cytosol)
   Genes: mmp1138

6. ATP:thiamine phosphotransferase, EC 2.7.1.89
   ATP + Thiamin → ADP + Thiamine phosphate  (cytosol)

Genes: mmp1639, mmp1139, mmp1124, mmp1138